AGORA2 Salmonella enterica subsp enterica serovar Agona str 04 O 05: Reactions with no subsystem
Organism: Salmonella enterica subsp enterica serovar Agona str 04 O 05
32 reactions and 21 genes.

- ADP [cytosol] + 4 H+ [periplasm] + phosphate [cytosol] → ATP [cytosol] + H2O [cytosol] + 3 H+ [cytosol]. ATP synthase (four protons for one ATP), periplasmatic, no gene assigned.
- 2 H+ [cytosol] + 0.5 O2 [cytosol] + Ubiquinol-8 [cytosol] → H2O [cytosol] + 2 H+ [periplasm] + Ubiquinone-8 [cytosol]. cytochrome oxidase bd (ubiquinol-8: 2 protons), periplasmatic, no gene assigned.
- Formate [cytosol] + 3 H+ [cytosol] + Ubiquinone-8 [cytosol] → CO2 [cytosol] + 2 H+ [periplasm] + Ubiquinol-8 [cytosol]. formate dehydrogenase (quinone-8: 2 protons), periplasmatic, no gene assigned.
- 2 Fe2+ + H+ + NAD+ ⇌ 2 Fe3+ + NADH in the cytosol. Fe2 NAD oxidoreductase, encoded by SA04_RS10550.
- 0.0079397 10-Formyltetrahydrofolate + 0.0079397 2-Demethylmenaquinone 8 + 0.0079397 5-Methyltetrahydrofolate + 0.0079397 acyl carrier protein + 0.0018061 Peptidoglycan polymer (n subunits) + 0.0079397 Adenosylcobalamin + 0.26756 L-alanine + 0.0079397 S-Adenosyl-L-methionine + 0.1934 L-arginine + 0.14833 L-asparagine + 0.14833 L-aspartate + 41.2914 ATP + 0.0079397 calcium(2+) + 0.0079397 Chloride + 0.0085871 cardiolipin (tetraoctadecanoyl, n-C18:0) + 0.0085871 cardiolipin (14-methyl-hexadecanoyl, anteiso-C17) + 0.0085871 cardiolipin (15-methyl-hexadecanoyl, iso-C17) + 0.0079397 CoA + 0.0079397 Co2+ + 0.025039 core oligosaccharide lipid A + 0.026124 CTP + 0.0079397 Cu2+ + 0.056954 L-cysteine + 0.012872 dATP + 0.014001 dCTP + 0.014001 dGTP + DNA replication + 0.02504 dTDP-L-rhamnose + 0.012872 dTTP + 0.0079397 FAD + 0.0079397 Fe2+ + 0.0079397 Fe3+ + 0.261 L-glutamine + 0.261 L-glutamate + 0.40933 Glycine + 0.0079397 Reduced glutathione + 0.042403 GTP + 41.257 H+ + 0.081948 L-histidine + 0.27043 L-isoleucine + 0.0079397 potassium + 0.02504 KDO(2)-lipid IV(A) with laurate + 0.34746 L-leucine + 0.3237 L-lysine + 0.1135 L-methionine + 0.0079397 magnesium + 0.0079397 Mn2+ + 0.0079397 Menaquinone 8 + 0.0079397 NAD+ + 0.0079397 NADP+ + 0.0085871 phosphatidylethanolamine (dioctadecanoyl, n-C18:0) + 0.0085871 Phosphatidylethanolamine (14-methyl-hexadecanoyl, anteiso-C17) + 0.0085871 Phosphatidylethanolamine (15-methyl-hexadecanoyl, iso-C17) + 0.0085871 Phosphatidylglycerol (dioctadecanoyl, n-C18:0) + 0.0085871 Phosphatidylglycerol (14-methyl-hexadecanoyl, anteiso-C17) + 0.0085871 Phosphatidylglycerol (15-methyl-hexadecanoyl, iso-C17) + 0.17619 L-phenylalanine + 0.0079397 Protoheme + 0.16103 L-proline + Protein biosynthesis + 0.0079397 Putrescine + 0.0079397 Pyridoxal 5-phosphate + 0.0079397 Ubiquinone-8 + 0.0079397 Riboflavin + RNA transcription + 0.21675 L-serine + 0.0079397 Siroheme + 0.0079397 sulfate + 0.0079397 Spermidine + 0.0079397 5,6,7,8-Tetrahydrofolate + 0.0079397 Thiamine diphosphate + 0.18684 L-threonine + 0.054496 L-tryptophan + 0.11104 L-tyrosine + 0.0018061 Undecaprenyl diphosphate + 0.028225 UTP + 0.30772 L-valine + 0.0079397 Zinc → 0.0072242 Peptidoglycan polymer (n-1 subunits) + 41.257 ADP + 0.0079397 apoprotein + Produced biomass + 0.0079397 Cobinamide + 0.0079397 5,6-Dimethylbenzimidazole + 45.354 H2O + 41.2491 phosphate + 0.18489 Diphosphate in the cytosol. bio1, no gene assigned.
- H+ + NADH + Riboflavin → NAD+ + Reduced riboflavin in the cytosol. flavin reductase (NAD) (EC 1.5.1.36, 1.5.1.41), encoded by SA04_RS15845.
- Reduced ferredoxin + NADP+ → Oxidized ferredoxin + H+ + NADPH in the cytosol. frdo (EC 1.18.1.2), encoded by WP_000796301.1 or SA04_RS20575.
- Hydrogen [cytosol] + 2 H+ [cytosol] + Ubiquinone-8 [cytosol] → 2 H+ [periplasm] + Ubiquinol-8 [cytosol]. hydrogenase (ubiquinone-8: 2 protons), periplasmatic, no gene assigned.
- H+ + NADH + Ubiquinone-8 → NAD+ + Ubiquinol-8 in the cytosol. NADH dehydrogenase (ubiquinone-8 ) (EC 1.6.5.3), encoded by WP_000211053.1 or SA04_RS18505.
- 4.5 H+ [cytosol] + NADH [cytosol] + Ubiquinone-8 [cytosol] → 3.5 H+ [periplasm] + NAD+ [cytosol] + Ubiquinol-8 [cytosol]. NADH dehydrogenase (ubiquinone-8 & 3.5 protons), periplasmatic, no gene assigned.
- 2 H+ [cytosol] + Nitrate [cytosol] + Ubiquinol-8 [cytosol] → H2O [cytosol] + 2 H+ [periplasm] + Nitrite [cytosol] + Ubiquinone-8 [cytosol]. Nitrate reductase (Ubiquinol-8), periplasmatic, no gene assigned.
- 6 Ferricytochrome c + 2 H2O + Ammonium ⇌ 6 Ferrocytochrome C + 8 H+ + Nitrite in the cytosol. Cytochrome c nitrite reductase (EC 1.7.2.2), encoded by SA04_RS24045.
- Nitrate [periplasm] + Ubiquinol-8 [cytosol] → H2O [periplasm] + Nitrite [periplasm] + Ubiquinone-8 [cytosol]. Respiratory nitrate reductase, periplasmic (Ubiquinol), periplasmatic, no gene assigned.
- 2 H+ [periplasm] + 3 Menaquinol 8 [cytosol] + Nitrite [periplasm] → 2 H2O [periplasm] + 3 Menaquinone 8 [cytosol] + Ammonium [periplasm]. Ammonia-forming cytochrome c nitrite reductase, periplasmic (Menaquinol), periplasmatic, no gene assigned.
- Hydrogen [cytosol] + 2 H+ [cytosol] + Menaquinone 8 [cytosol] → 2 H+ [periplasm] + Menaquinol 8 [cytosol]. Hydrogenase (menaquinone8: 2 protons), periplasmatic, no gene assigned.
- 4 H+ [cytosol] + Menaquinol 8 [cytosol] + 0.5 O2 [cytosol] → H2O [cytosol] + 4 H+ [periplasm] + Menaquinone 8 [cytosol]. Cytochrome oxidase, proton pump (Menaquinol), periplasmatic, no gene assigned.
- H+ + Menaquinone 8 + NADH → Menaquinol 8 + NAD+ in the cytosol. NADH dehydrogenase (menaquinone-8 & 0 protons) (EC 1.6.5.3), encoded by SA04_RS18505 or WP_000211053.1.
- 2 H+ [cytosol] + Menaquinol 8 [cytosol] + 0.5 O2 [cytosol] → H2O [cytosol] + 2 H+ [periplasm] + Menaquinone 8 [cytosol]. cytochrome oxidase bd (menaquinol-8: 2 protons), periplasmatic, no gene assigned.
- Dimethyl sulfoxide + Menaquinol 8 → Dimethyl sulfide + H2O + Menaquinone 8 in the cytosol. Dimethyl sulfoxide reductase (Menaquinol 8) (EC 1.8.5.3), encoded by (SA04_RS05835 or SA04_RS10085 or SA04_RS23145) and (SA04_RS20980 or SA04_RS10095 or SA04_RS23155) and (SA04_RS10090 or SA04_RS23150).
- Dimethyl sulfoxide [periplasm] + Menaquinol 8 [cytosol] → Dimethyl sulfide [periplasm] + H2O [periplasm] + Menaquinone 8 [cytosol]. Dimethyl sulfoxide reductase (Menaquinol), periplasmatic, no gene assigned.
- 2 H+ [cytosol] + Menaquinol 8 [cytosol] + Nitrate [cytosol] → H2O [cytosol] + 2 H+ [periplasm] + Menaquinone 8 [cytosol] + Nitrite [cytosol]. Nitrate reductase (Menaquinol-8), periplasmatic, no gene assigned.
- Menaquinol 8 [cytosol] + Nitrate [periplasm] → H2O [periplasm] + Menaquinone 8 [cytosol] + Nitrite [periplasm]. Respiratory nitrate reductase, periplasmic (Menaquinol), periplasmatic, no gene assigned.
- 2 H+ [periplasm] + Nitrite [periplasm] + 3 Ubiquinol-8 [cytosol] → 2 H2O [periplasm] + Ammonium [periplasm] + 3 Ubiquinone-8 [cytosol]. Ammonia-forming cytochrome c nitrite reductase, periplasmic (Ubiquinol), periplasmatic, no gene assigned.
- H+ + Menaquinol 8 + Trimethylamine N-oxide → H2O + Menaquinone 8 + trimethylamine in the cytosol. Trimethylamine N-oxide reductase (menaquinol 8) (EC 1.6.6.9), encoded by (SA04_RS23155 or SA04_RS10095 or SA04_RS20980) and (SA04_RS23150 or SA04_RS10090) and (SA04_RS10085 or SA04_RS05835 or SA04_RS23145).
- H+ [periplasm] + Menaquinol 8 [cytosol] + Trimethylamine N-oxide [periplasm] → H2O [periplasm] + Menaquinone 8 [cytosol] + trimethylamine [periplasm]. Trimethylamine N-oxide reductase menaquinol 8 (extracellular) irreversible, periplasmatic, no gene assigned.
- 2-Demethylmenaquinol 8 [cytosol] + H+ [periplasm] + Trimethylamine N-oxide [periplasm] ⇌ 2-Demethylmenaquinone 8 [cytosol] + H2O [periplasm] + trimethylamine [periplasm]. Trimethylamine N-oxide reductase demethylmenaquinol 8 (extracellular), periplasmatic, no gene assigned.
- 2-Demethylmenaquinone 8 + Hydrogen → 2-Demethylmenaquinol 8 in the cytosol. Hydrogenase (Demethylmenaquinone-8: 2 protons) (EC 1.12.99.6), encoded by (SA04_RS17215 or SA04_RS23355) and (SA04_RS17220 or SA04_RS23340 or SA04_RS13790).
- 2-Demethylmenaquinol 8 + Dimethyl sulfoxide → 2-Demethylmenaquinone 8 + Dimethyl sulfide + H2O in the cytosol. Dimethyl sulfoxide reductase (Demethylmenaquinol 8) (EC 1.8.5.3), encoded by (SA04_RS10090 or SA04_RS23150) and (SA04_RS23155 or SA04_RS10095 or SA04_RS20980) and (SA04_RS23145 or SA04_RS10085 or SA04_RS05835).
- 2-Demethylmenaquinone 8 + H+ + NADH → 2-Demethylmenaquinol 8 + NAD+ in the cytosol. NADH dehydrogenase (demethylmenaquinone-8 & 0 protons) (EC 1.6.5.3), encoded by SA04_RS18505 or WP_000211053.1.
- 2-Demethylmenaquinol 8 [cytosol] + Dimethyl sulfoxide [periplasm] → 2-Demethylmenaquinone 8 [cytosol] + Dimethyl sulfide [periplasm] + H2O [periplasm]. Dimethyl sulfoxide reductase (2-demethylmenaquinone), periplasmatic, no gene assigned.
- 2-Demethylmenaquinol 8 + H+ + Trimethylamine N-oxide → 2-Demethylmenaquinone 8 + H2O + trimethylamine in the cytosol. Trimethylamine N-oxide reductase (demethylmenaquinol 8) (EC 1.6.6.9), encoded by (SA04_RS23145 or SA04_RS10085 or SA04_RS05835) and (SA04_RS10090 or SA04_RS23150) and (SA04_RS20980 or SA04_RS10095 or SA04_RS23155).
- Glycerol 3-phosphate + Chinone ⇌ Dihydroxyacetone phosphate + Hydroquinone in the cytosol. sn-glycerol 3-phosphate:quinone oxidoreductase, encoded by WP_000448178.1.